Cardiolipin Biosynthesis CL(i-14:0/i-13:0/i-20:0/i-12:0) (SMP0062226, PW063178)

Organism: Homo sapiens
Category: Disease

Summary:
Cardiolipin (CL) is an important component of the inner mitochondrial membrane where it constitutes about 20% of the total lipid composition. It is essential for the optimal function of numerous enzymes that are involved in mitochondrial energy metabolism. (Wikipedia) Cardiolipin biosynthesis occurs mainly in the mitochondria, but there also exists an alternative synthesis route for CDP-diacylglycerol that takes place in the endoplasmic reticulum. This second route may supplement this pathway. All membrane-localized enzymes are coloured dark green in the image. First, dihydroxyacetone phosphate (or glycerone phosphate) from glycolysis is used by the cytosolic enzyme glycerol-3-phosphate dehydrogenase [NAD(+)] to synthesize sn-glycerol 3-phosphate. Second, the mitochondrial outer membrane enzyme glycerol-3-phosphate acyltransferase esterifies an acyl-group to the sn-1 position of sn-glycerol 3-phosphate to form 1-acyl-sn-glycerol 3-phosphate (lysophosphatidic acid or LPA). Third, the enzyme 1-acyl-sn-glycerol-3-phosphate acyltransferase converts LPA into phosphatidic acid (PA or 1,2-diacyl-sn-glycerol 3-phosphate) by esterifying an acyl-group to the sn-2 position of the glycerol backbone. PA is then transferred to the inner mitochondrial membrane to continue cardiolipin synthesis. Fourth, magnesium-dependent phosphatidate cytidylyltransferase catalyzes the conversion of PA into CDP-diacylglycerol. Fifth, CDP-diacylglycerol--glycerol-3-phosphate 3-phosphatidyltransferase synthesizes phosphatidylglycerophosphate (PGP). Sixth, phosphatidylglycerophosphatase and protein-tyrosine phosphatase dephosphorylates PGP to form phosphatidylglycerol (PG). Last, cardiolipin synthase catalyzes the synthesis of cardiolipin by transferring a phosphatidyl group from a second CDP-diacylglycerol to PG. It requires a divalent metal cation cofactor. Newly synthesized cardiolipins undergo remodeling, a process carried out by the enzyme tafazzin. A mutated tafazzin gene disrupts this post-synthetic remodeling and causes Barth syndrome (BTHS), an X-linked human disease (PMID: 16973164). BTHS patients seem to lack acyl specificity and consequently, many potential cardiolipin species can exist (PMID: 16226238).

Proteins:
Phosphatidate cytidylyltransferase 2 (CDS2, O95674); Cardiolipin synthase (CRLS1, Q9UJA2); CDP-diacylglycerol--glycerol-3-phosphate 3-phosphatidyltransferase, mitochondrial (PGS1, Q32NB8); Glycerol-3-phosphate acyltransferase 1, mitochondrial (GPAM, Q9HCL2); Glycerol-3-phosphate dehydrogenase [NAD(+)], cytoplasmic (GPD1, P21695); Phosphatidylglycerophosphatase and protein-tyrosine phosphatase 1 (PTPMT1, Q8WUK0); 1-acyl-sn-glycerol-3-phosphate acyltransferase epsilon (AGPAT5, Q9NUQ2)

Metabolites:
CDP-DG(i-14:0/i-13:0); CDP-DG(i-20:0/i-12:0); CL(i-14:0/i-13:0/i-20:0/i-12:0); Coenzyme A; Cytidine monophosphate; Cytidine triphosphate; Dihydroxyacetone phosphate; Glycerol 3-phosphate; Hydrogen Ion; Isotetradecanoyl-CoA; Isotridecanoyl-CoA; LPA(i-14:0/0:0); NAD; NADH; PA(i-14:0/i-13:0); PG(i-14:0/i-13:0); PGP(i-14:0/i-13:0); Phosphate; Pyrophosphate; Water

Reactions and transport:
1. NADH + Dihydroxyacetone phosphate + Hydrogen Ion => NAD + Glycerol 3-phosphate; catalyst: Glycerol-3-phosphate dehydrogenase [NAD(+)], cytoplasmic (GPD1)
2. Isotetradecanoyl-CoA + Glycerol 3-phosphate => Coenzyme A + LPA(i-14:0/0:0); catalyst: Glycerol-3-phosphate acyltransferase 1, mitochondrial (GPAM)
3. LPA(i-14:0/0:0) + Isotridecanoyl-CoA => PA(i-14:0/i-13:0) + Coenzyme A; catalyst: 1-acyl-sn-glycerol-3-phosphate acyltransferase epsilon (AGPAT5)
4. PA(i-14:0/i-13:0) + Cytidine triphosphate => CDP-DG(i-14:0/i-13:0) + Pyrophosphate; catalyst: Phosphatidate cytidylyltransferase 2 (CDS2); EC 2.7.7.41
5. CDP-DG(i-14:0/i-13:0) + Glycerol 3-phosphate => Cytidine monophosphate + PGP(i-14:0/i-13:0); catalyst: CDP-diacylglycerol--glycerol-3-phosphate 3-phosphatidyltransferase, mitochondrial (PGS1); EC 2.7.8.5
6. Water + PGP(i-14:0/i-13:0) => PG(i-14:0/i-13:0) + Phosphate; catalyst: Phosphatidylglycerophosphatase and protein-tyrosine phosphatase 1 (PTPMT1)
7. PG(i-14:0/i-13:0) + CDP-DG(i-20:0/i-12:0) => Cytidine monophosphate + CL(i-14:0/i-13:0/i-20:0/i-12:0); catalyst: Cardiolipin synthase (CRLS1)

Linked pathways:
Glycolysis via Dihydroxyacetone phosphate

References:
PMID 16678169, PMID 21173190, PMID 22409430, PMID 18238778, PMID 16460752, PMID 24549054, PMID 7772607, PMID 14702039, PMID 17974005